Lactobacillus_casei_DSM_20011_=_JCM_1134_SEED_model (KayMug04/lcaseidsm20011-): Glyoxylate and dicarboxylate metabolism
Organism: Lacticaseibacillus casei DSM 20011 = JCM 1134 = ATCC 393
7 reactions and 8 genes.
The model file names no subsystems; reactions are grouped by the subsystem or pathway that their identifiers have in BiGG, VMH, KEGG or MetaCyc, so a group may be only a fragment of its pathway.

reaction | equation | compartment | EC | gene rule | PMID
rxn00908_c0: glycine synthase | NAD + Glycine + Tetrahydrofolate <-> NADH + CO2 + NH3 + 5-10-Methylenetetrahydrofolate | cytosol_0 | 1.4.4.2, 1.8.1.4, 2.1.2.10 | fig|1423732.4.peg.2321 | -
rxn00328_c0: 4 hydroxy 2 oxoglutarate glyoxylate lyase pyruvate forming | 4-Hydroxy-2-oxoglutarate <-> Pyruvate + Glyoxalate | cytosol_0 | 4.1.3.16, 4.1.3.42 | ((fig|1423732.4.peg.1074 or fig|1423732.4.peg.1020) and (fig|1423732.4.peg.1020)) or fig|1423732.4.peg.1020 | -
rxn00324_c0: Glycolate:NADP+ oxidoreductase | NADP + Glycolate <-> NADPH + Glyoxalate + H+ | cytosol_0 | 1.1.1.26, 1.1.1.79 | (fig|1423732.4.peg.2864) and (fig|1423732.4.peg.2864) | -
rxn00512_c0: Glycolate:NAD+ oxidoreductase | NAD + Glycolate <-> NADH + Glyoxalate + H+ | cytosol_0 | 1.1.1.26, 1.1.1.29, 1.1.99.14 | ((fig|1423732.4.peg.2864) and (fig|1423732.4.peg.2864)) or fig|1423732.4.peg.2864 | -
rxn00980_c0: 2-Phosphoglycolate phosphohydrolase | H2O + 2-Phosphoglycolate -> Phosphate + Glycolate | cytosol_0 | 3.1.3.18 | fig|1423732.4.peg.1850 | -
rxn01014_c0: hydroxypyruvate carboxy lyase glycolaldehyde forming | H+ + Hydroxypyruvate <-> CO2 + Glycolaldehyde | cytosol_0 | 4.1.1.40 | fig|1423732.4.peg.1681 or fig|1423732.4.peg.1680 | -
rxn00979_c0: glycolaldehyde:NAD+ oxidoreductase | H2O + NAD + Glycolaldehyde -> NADH + 2 H+ + Glycolate | cytosol_0 | 1.2.1.21 | fig|1423732.4.peg.597 | -